# Cardiolipin Biosynthesis CL(i-13:0/18:0/18:2(9Z,11Z)/25:0) (PW326080)

Organism: Mus musculus
Category: Metabolic
Propagated by homology from PW241806

## Description
Cardiolipin (CL) is an important component of the inner mitochondrial membrane where it constitutes about 20% of the total lipid composition. It is essential for the optimal function of numerous enzymes that are involved in mitochondrial energy metabolism (Wikipedia). Cardiolipin biosynthesis occurs mainly in the mitochondria, but there also exists an alternative synthesis route for CDP-diacylglycerol that takes place in the endoplasmic reticulum. This second route may supplement this pathway. All membrane-localized enzymes are coloured dark green in the image. First, dihydroxyacetone phosphate (or glycerone phosphate) from glycolysis is used by the cytosolic enzyme glycerol-3-phosphate dehydrogenase [NAD(+)] to synthesize sn-glycerol 3-phosphate. Second, the mitochondrial outer membrane enzyme glycerol-3-phosphate acyltransferase esterifies an acyl-group to the sn-1 position of sn-glycerol 3-phosphate to form 1-acyl-sn-glycerol 3-phosphate (lysophosphatidic acid or LPA). Third, the enzyme 1-acyl-sn-glycerol-3-phosphate acyltransferase converts LPA into phosphatidic acid (PA or 1,2-diacyl-sn-glycerol 3-phosphate) by esterifying an acyl-group to the sn-2 position of the glycerol backbone. PA is then transferred to the inner mitochondrial membrane to continue cardiolipin synthesis. Fourth, magnesium-dependent phosphatidate cytidylyltransferase catalyzes the conversion of PA into CDP-diacylglycerol. Fifth, CDP-diacylglycerol--glycerol-3-phosphate 3-phosphatidyltransferase synthesizes phosphatidylglycerophosphate (PGP). Sixth, phosphatidylglycerophosphatase and protein-tyrosine phosphatase dephosphorylates PGP to form phosphatidylglycerol (PG). Last, cardiolipin synthase catalyzes the synthesis of cardiolipin by transferring a phosphatidyl group from a second CDP-diacylglycerol to PG. It requires a divalent metal cation cofactor.

## Proteins
Glycerol-3-phosphate dehydrogenase [NAD(+)], cytoplasmic (Gpd1, P13707); Glycerol-3-phosphate dehydrogenase [NAD(+)], cytoplasmic (Gpd1, Q5DTS5); 1-Acyl-sn-glycerol-3-phosphate acyltransferase epsilon (Agpat5, Q9D1E8); 1-acyl-sn-glycerol-3-phosphate acyltransferase epsilon (Agpat5, Q8CGN6); Phosphatidate cytidylyltransferase 2 (Cds2, Q99L43); Phosphatidate cytidylyltransferase 2 (Cds2, Q6NSU1); CDP-diacylglycerol--glycerol-3-phosphate 3-phosphatidyltransferase, mitochondrial (Pgs1, Q8BHF7); CDP-diacylglycerol--glycerol-3-phosphate 3-phosphatidyltransferase, mitochondrial (Pgs1, Q8R4R7); Phosphatidylglycerophosphatase and protein-tyrosine phosphatase 1 (Ptpmt1, Q66GT5); Phosphatidylglycerophosphatase and protein-tyrosine phosphatase 1 (Ptpmt1, Q9D622); Glycerol-3-phosphate acyltransferase; Cardiolipin synthase

## Genes in the diagram
Gpam, Crls1

## Metabolites
Coenzyme A; Cytidine monophosphate; Cytidine triphosphate; Dihydroxyacetone phosphate; Glycerol 3-phosphate; Hydrogen Ion; Isotridecanoyl-CoA; LysoPA(i-13:0/0:0); NAD; NADH; PG(16:0/16:0); Phosphate; Pyrophosphate; Stearoyl-CoA; Water

## Reactions among these elements
1. Dihydroxyacetone phosphate + NADH => Glycerol 3-phosphate + NAD; enzyme: Glycerol-3-phosphate dehydrogenase [NAD(+)], cytoplasmic (Gpd1)
2. Isotridecanoyl-CoA + Glycerol 3-phosphate => Coenzyme A + LysoPA(i-13:0/0:0); enzyme: Glycerol-3-phosphate acyltransferase